One subsystem of AGORA2 Streptococcus pneumoniae 5787 06, a genome-scale metabolic model of Streptococcus pneumoniae 5787 06, version 2.01: 5 reactions and 5 genes.

- CoA + H+ + Hydroxymethylglutaryl-CoA ⇌ Acetoacetyl-CoA + Acetyl-CoA + H2O in the cytosol. Hydroxymethylglutaryl CoA synthase (EC 2.3.3.10), encoded by SPAR125_RS11110.
- ATP + (R)-mevalonate → (R)-5-phosphonatomevalonate(3-) + ADP + H+ in the cytosol. Mevalonate Kinase (ATP) Cytosol, encoded by SPAR125_RS05065.
- (R)-5-phosphonatomevalonate(3-) + ATP → (R)-5-Diphosphomevalonate + ADP in the cytosol. Phosphomevalonate Kinase, Cytosol, encoded by SPAR125_RS05075.
- (R)-5-Diphosphomevalonate + ATP → ADP + CO2 + Isopentenyl diphosphate + phosphate in the cytosol. Diphosphomevalonate Decarboxylase, Cytosol, encoded by SPAR125_RS05070.
- Isopentenyl diphosphate ⇌ Dimethylallyl diphosphate in the cytosol. Isopentenyl-Diphosphate D-Isomerase (EC 5.3.3.2), encoded by SPAR125_RS05080.

Genes: SPAR125_RS05070, SPAR125_RS11110, SPAR125_RS05080, SPAR125_RS05065, SPAR125_RS05075

Subsystem: Squalene and cholesterol synthesis